Peptide metabolism in Escherichia coli KTE166
Subsystem of AGORA2 Escherichia coli KTE166, a genome-scale metabolic model of Escherichia coli KTE166, version 2.01. It holds 18 reactions and 11 genes.

- L-alanyl-L-aspartate + H2O <=> L-alanine + L-aspartate in the cytosol. Hydrolysis of L-alanyl-L-aspartate (EC 3.4.11.23), encoded by (WP_071590454.1 or WKI_RS21015 or WP_001018194.1) or WKI_RS00755 or WKI_RS10165 or WKI_RS17310 or WKI_RS20620 or WKI_RS17835 or (WP_000133574.1 or WKI_RS09505) or (WKI_RS17835 or WKI_RS22220).
- L-alanyl-L-glutamine + H2O <=> L-alanine + L-glutamine in the cytosol. Hydrolysis of L-alanyl-L-glutamine (EC 3.4.11.23), encoded by (WKI_RS21015 or WP_001018194.1 or WP_071590454.1) or WKI_RS00755 or WKI_RS10165 or WKI_RS17310 or WKI_RS20620 or WKI_RS17835 or (WP_000133574.1 or WKI_RS09505) or (WKI_RS17835 or WKI_RS22220).
- L-alanyl-L-glutamate + H2O <=> L-alanine + L-glutamate in the cytosol. Hydrolysis of L-alanyl-L-glutamate (EC 3.4.11.23), encoded by (WP_071590454.1 or WP_001018194.1 or WKI_RS21015) or WKI_RS00755 or WKI_RS10165 or WKI_RS17310 or WKI_RS20620 or WKI_RS17835 or (WKI_RS09505 or WP_000133574.1) or (WKI_RS17835 or WKI_RS22220).
- L-alanylglycine + H2O <=> L-alanine + Glycine in the cytosol. Hydrolysis of L-alanylglycine (EC 3.4.11.23), encoded by (WKI_RS21015 or WP_001018194.1 or WP_071590454.1) or WKI_RS00755 or WKI_RS10165 or WKI_RS17310 or WKI_RS20620 or WKI_RS17835 or (WP_000133574.1 or WKI_RS09505) or (WKI_RS17835 or WKI_RS22220).
- L-alanyl-L-histidine + H2O <=> L-alanine + L-histidine in the cytosol. Hydrolysis of L-alanyl-L-histidine (EC 3.4.11.23), encoded by (WP_001018194.1 or WKI_RS21015 or WP_071590454.1) or WKI_RS00755 or WKI_RS10165 or WKI_RS17310 or WKI_RS20620 or WKI_RS17835 or (WKI_RS09505 or WP_000133574.1) or (WKI_RS17835 or WKI_RS22220).
- L-alanyl-L-leucine + H2O <=> L-alanine + L-leucine in the cytosol. Hydrolysis of L-alanyl-L-leucine (EC 3.4.11.23), encoded by (WP_071590454.1 or WP_001018194.1 or WKI_RS21015) or WKI_RS00755 or WKI_RS10165 or WKI_RS17310 or WKI_RS20620 or WKI_RS17835 or (WKI_RS09505 or WP_000133574.1) or (WKI_RS22220 or WKI_RS17835).
- L-alanyl-L-threonine + H2O <=> L-alanine + L-threonine in the cytosol. Hydrolysis of L-alanyl-L-threonine (EC 3.4.11.23), encoded by (WP_071590454.1 or WP_001018194.1 or WKI_RS21015) or WKI_RS00755 or WKI_RS10165 or WKI_RS17310 or WKI_RS20620 or WKI_RS17835 or (WKI_RS09505 or WP_000133574.1) or (WKI_RS17835 or WKI_RS22220).
- H2O + L-methionyl-L-alanine <=> L-alanine + L-methionine in the cytosol. Hydrolysis of L-methionyl-L-alanine (EC 3.4.11.23), encoded by (WP_001018194.1 or WKI_RS21015 or WP_071590454.1) or WKI_RS00755 or WKI_RS10165 or WKI_RS17310 or WKI_RS20620 or WKI_RS17835 or (WKI_RS09505 or WP_000133574.1) or (WKI_RS17835 or WKI_RS22220).
- Glycyl-L-methionine + H2O <=> Glycine + L-methionine in the cytosol. Hydrolysis of Glycyl-L-methionine (EC 3.4.11.23), encoded by (WKI_RS21015 or WP_001018194.1 or WP_071590454.1) or WKI_RS00755 or WKI_RS10165 or WKI_RS17310 or WKI_RS20620 or WKI_RS17835 or (WKI_RS09505 or WP_000133574.1) or (WKI_RS22220 or WKI_RS17835).
- Glycyl-L-asparagine + H2O <=> L-asparagine + Glycine in the cytosol. Hydrolysis of Glycyl-L-asparagine (EC 3.4.11.23), encoded by (WP_071590454.1 or WKI_RS21015 or WP_001018194.1) or WKI_RS00755 or WKI_RS10165 or WKI_RS17310 or WKI_RS20620 or WKI_RS17835 or (WP_000133574.1 or WKI_RS09505) or (WKI_RS17835 or WKI_RS22220).
- Glycyl-L-aspartate + H2O <=> L-aspartate + Glycine in the cytosol. Hydrolysis of Glycyl-L-aspartate (EC 3.4.11.23), encoded by (WP_071590454.1 or WP_001018194.1 or WKI_RS21015) or WKI_RS00755 or WKI_RS10165 or WKI_RS17310 or WKI_RS20620 or WKI_RS17835 or (WP_000133574.1 or WKI_RS09505) or (WKI_RS22220 or WKI_RS17835).
- Glycyl-L-glutamine + H2O <=> L-glutamine + Glycine in the cytosol. Hydrolysis of Glycyl-L-glutamine (EC 3.4.11.23), encoded by (WKI_RS21015 or WP_001018194.1 or WP_071590454.1) or WKI_RS00755 or WKI_RS10165 or WKI_RS17310 or WKI_RS20620 or WKI_RS17835 or (WKI_RS09505 or WP_000133574.1) or (WKI_RS22220 or WKI_RS17835).
- Glycyl-L-glutamate + H2O <=> L-glutamate + Glycine in the cytosol. Hydrolysis of Glycyl-L-glutamate (EC 3.4.11.23), encoded by (WP_071590454.1 or WKI_RS21015 or WP_001018194.1) or WKI_RS00755 or WKI_RS10165 or WKI_RS17310 or WKI_RS20620 or WKI_RS17835 or (WKI_RS09505 or WP_000133574.1) or (WKI_RS22220 or WKI_RS17835).
- Glycylleucine + H2O <=> Glycine + L-leucine in the cytosol. Hydrolysis of Glycylleucine (EC 3.4.11.2), encoded by (WP_071590454.1 or WKI_RS21015 or WP_001018194.1) or WKI_RS00755 or WKI_RS10165 or WKI_RS17310 or WKI_RS20620 or WKI_RS17835 or (WKI_RS09505 or WP_000133574.1) or (WKI_RS22220 or WKI_RS17835).
- Glycylphenylalanine + H2O <=> Glycine + L-phenylalanine in the cytosol. Hydrolysis of Glycylphenylalanine (EC 3.4.11.2), encoded by (WP_001018194.1 or WKI_RS21015 or WP_071590454.1) or WKI_RS00755 or WKI_RS10165 or WKI_RS17310 or WKI_RS20620 or WKI_RS17835 or (WP_000133574.1 or WKI_RS09505) or (WKI_RS17835 or WKI_RS22220).
- Glycylproline + H2O <=> Glycine + L-proline in the cytosol. Hydrolysis of Prolylglycine (EC 3.4.13.18), encoded by (WKI_RS21015 or WP_001018194.1 or WP_071590454.1) or WKI_RS00755 or WKI_RS10165 or WKI_RS17310 or WKI_RS20620 or WKI_RS17835 or (WP_000133574.1 or WKI_RS09505) or (WKI_RS17835 or WKI_RS22220).
- Glycyl-L-tyrosine + H2O <=> Glycine + L-tyrosine in the cytosol. Hydrolysis of Glycyl-L-tyrosine (EC 3.4.11.23), encoded by (WKI_RS21015 or WP_001018194.1 or WP_071590454.1) or WKI_RS00755 or WKI_RS10165 or WKI_RS17310 or WKI_RS20620 or WKI_RS17835 or (WP_000133574.1 or WKI_RS09505) or (WKI_RS17835 or WKI_RS22220).
- Gly-Cys + H2O => L-cysteine + Glycine in the cytosol. Gly-Cys aminopeptidase, encoded by (WKI_RS21015 or WP_001018194.1 or WP_071590454.1) or WKI_RS00755 or WKI_RS10165 or WKI_RS17310 or WKI_RS20620 or WKI_RS17835 or (WKI_RS09505 or WP_000133574.1) or (WKI_RS17835 or WKI_RS22220).